Lactobacillus rhamnosus strain IBL027 (Tjmoutinho/Lactobacillus): Arginine and proline metabolism
Organism: Lacticaseibacillus rhamnosus
12 reactions and 8 genes.
The model file names no subsystems; reactions are grouped by the subsystem or pathway that their identifiers have in BiGG, VMH, KEGG or MetaCyc, so a group may be only a fragment of its pathway.

1. ATP:L-glutamate 5-phosphotransferase, EC 2.7.2.11
   ATP + L-Glutamate <-> ADP + L-Glutamyl 5-phosphate  (cytosol)
   Genes: 47715_._311_._peg_._2144

2. L-glutamate-5-semialdehyde:NADP+ 5-oxidoreductase (phosphorylating), EC 1.2.1.41
   NADPH + H+ + L-Glutamyl 5-phosphate -> NADP + Phosphate + L-Glutamate5-semialdehyde  (cytosol)
   Genes: 47715_._311_._peg_._2145

3. L-glutamate 5-semialdehyde dehydratase (spontaneous)
   L-Glutamate5-semialdehyde -> H2O + H+ + 1-Pyrroline-5-carboxylate  (cytosol)

4. L-Proline:NADP+ 5-oxidoreductase, EC 1.5.1.2
   NADP + L-Proline <-> NADPH + 2 H+ + 1-Pyrroline-5-carboxylate  (cytosol)
   Genes: 47715_._311_._peg_._1436

5. L-Proline:NAD+ 5-oxidoreductase, EC 1.5.1.2
   NAD + L-Proline <-> NADH + 2 H+ + 1-Pyrroline-5-carboxylate  (cytosol)
   Genes: 47715_._311_._peg_._1436

6. L-Ornithine:2-oxo-acid aminotransferase, EC 2.6.1.13
   L-Glutamate + L-Glutamate5-semialdehyde -> 2-Oxoglutarate + Ornithine  (cytosol)

7. L-ornithine carboxy-lyase (putrescine-forming), EC 4.1.1.17
   Ornithine + H+ -> CO2 + Putrescine  (cytosol)
   Genes: 47715_._311_._peg_._1265 or 47715_._311_._peg_._2189

8. L-Arginine:4-aminobutanoate amidinotransferase, EC 2.1.4.1
   L-Arginine + GABA <-> Ornithine + 4-Guanidinobutanoate  (cytosol)
   Genes: 47715_._311_._peg_._2256

9. gamma-glutamyl-gamma aminobutyric acid dehydrogenase, EC 1.2.1.-
   H2O + NADP + gamma-glutamyl-gamma-butyraldehyde -> NADPH + 2 H+ + gamma-Glutamyl-GABA  (cytosol)
   Genes: 47715_._311_._peg_._2184

10. 4-Guanidinobutanamide amidohydrolase, EC 3.5.1.4
   H2O + 4-Guanidinobutanamide -> NH3 + 4-Guanidinobutanoate  (cytosol)
   Genes: 47715_._311_._peg_._2946

11. 4-aminobutanal:NAD+ 1-oxidoreductase, EC 1.2.1.-, 1.2.1.19, 1.2.1.3
   H2O + NAD + 4-Aminobutanal -> NADH + 2 H+ + GABA  (cytosol)
   Genes: 47715_._311_._peg_._2184

12. rxn05126, EC 1.2.1.-
   H2O + NAD + gamma-glutamyl-gamma-butyraldehyde -> NADH + 2 H+ + gamma-Glutamyl-GABA  (cytosol)
   Genes: 47715_._311_._peg_._2184